A KEGG organism pathway
Organism: Helicobacter pylori F16 (Prokaryotes > Bacteria > Campylobacterota > Helicobacter)
Projected from a reference pathway through KEGG orthologs, so not all of it need apply to this organism.

## Reactions
2-Hydroxymuconate <=> gamma-Oxalocrotonate (R03966, EC 5.3.2.6). Catalysed by 4-oxalocrotonate tautomerase: HPF16_0903.
2-Hydroxy-5-methyl-cis,cis-muconate <=> 2-Oxo-5-methyl-cis-muconate (R05389, EC 5.3.2.6). Catalysed by 4-oxalocrotonate tautomerase: HPF16_0903.
Phenol => 4-Hydroxybenzoate. 4-Hydroxybenzoate <=> Phenol + CO2 (R01238, EC 4.1.1.61). Catalysed by flavin prenyltransferase: ubiD (HPF16_1373).

This pathway is Degradation of aromatic compounds - Helicobacter pylori F16.
KEGG pathway hef01220
Class: Pathway map

Microorganisms are known to be capable of degrading diverse chemical substances including man-made chemicals in the environment that are mostly aromatic compounds. This diagram illustrates combination patterns of reaction modules for biodegradation of aromatic compounds, consisting of three main types of ring dihydroxylation modules, followed by meta- or ortho-cleavage modules, together with an optional preprocessing module for converting methyl group to carboxyl group on the aromatic ring.
